Cardiolipin Biosynthesis CL(18:0/20:4(5Z,8Z,11Z,14Z)/20:4(5Z,8Z,11Z,14Z)/22:5(4Z,7Z,10Z,13Z,16Z)) (SMP0069725, PW070739)

Organism: Mus musculus
Category: Metabolic

Summary
Cardiolipin (CL) is an important component of the inner mitochondrial membrane where it constitutes about 20% of the total lipid composition. It is essential for the optimal function of numerous enzymes that are involved in mitochondrial energy metabolism (Wikipedia). Cardiolipin biosynthesis occurs mainly in the mitochondria, but there also exists an alternative synthesis route for CDP-diacylglycerol that takes place in the endoplasmic reticulum. This second route may supplement this pathway. All membrane-localized enzymes are coloured dark green in the image. First, dihydroxyacetone phosphate (or glycerone phosphate) from glycolysis is used by the cytosolic enzyme glycerol-3-phosphate dehydrogenase [NAD(+)] to synthesize sn-glycerol 3-phosphate. Second, the mitochondrial outer membrane enzyme glycerol-3-phosphate acyltransferase esterifies an acyl-group to the sn-1 position of sn-glycerol 3-phosphate to form 1-acyl-sn-glycerol 3-phosphate (lysophosphatidic acid or LPA). Third, the enzyme 1-acyl-sn-glycerol-3-phosphate acyltransferase converts LPA into phosphatidic acid (PA or 1,2-diacyl-sn-glycerol 3-phosphate) by esterifying an acyl-group to the sn-2 position of the glycerol backbone. PA is then transferred to the inner mitochondrial membrane to continue cardiolipin synthesis. Fourth, magnesium-dependent phosphatidate cytidylyltransferase catalyzes the conversion of PA into CDP-diacylglycerol. Fifth, CDP-diacylglycerol--glycerol-3-phosphate 3-phosphatidyltransferase synthesizes phosphatidylglycerophosphate (PGP). Sixth, phosphatidylglycerophosphatase and protein-tyrosine phosphatase dephosphorylates PGP to form phosphatidylglycerol (PG). Last, cardiolipin synthase catalyzes the synthesis of cardiolipin by transferring a phosphatidyl group from a second CDP-diacylglycerol to PG. It requires a divalent metal cation cofactor.

Reactions and transport
1. NADH + Dihydroxyacetone phosphate + Hydrogen Ion => NAD + Glycerol 3-phosphate; catalysed by Glycerol-3-phosphate dehydrogenase [NAD(+)], cytoplasmic (Gpd1)
2. Stearoyl-CoA + Glycerol 3-phosphate => Coenzyme A + LPA(18:0/0:0); catalysed by Glycerol-3-phosphate acyltransferase 1, mitochondrial (Gpam)
3. LPA(18:0/0:0) + Arachidonyl-CoA => Coenzyme A + PA(18:0/20:4(5Z,8Z,11Z,14Z)); catalysed by 1-acyl-sn-glycerol-3-phosphate acyltransferase epsilon (Agpat5)
4. Transport: PA(18:0/20:4(5Z,8Z,11Z,14Z)) [Mitochondrial Outer Membrane] => PA(18:0/20:4(5Z,8Z,11Z,14Z)) [Mitochondrial Inner Membrane]
5. Cytidine triphosphate + PA(18:0/20:4(5Z,8Z,11Z,14Z)) => CDP-DG(18:0/20:4(5Z,8Z,11Z,14Z)) + Pyrophosphate; catalysed by Phosphatidate cytidylyltransferase 2 (Cds2); EC 2.7.7.41
6. CDP-DG(18:0/20:4(5Z,8Z,11Z,14Z)) + Glycerol 3-phosphate => PGP(18:0/20:4(5Z,8Z,11Z,14Z)) + Cytidine monophosphate; catalysed by CDP-diacylglycerol--glycerol-3-phosphate 3-phosphatidyltransferase, mitochondrial (Pgs1); EC 2.7.8.5
7. PGP(18:0/20:4(5Z,8Z,11Z,14Z)) + Water => PG(18:0/20:4(5Z,8Z,11Z,14Z)) + Phosphate; catalysed by Phosphatidylglycerophosphatase and protein-tyrosine phosphatase 1 (Ptpmt1)
8. PG(18:0/20:4(5Z,8Z,11Z,14Z)) + CDP-DG(20:4(5Z,8Z,11Z,14Z)/22:5(4Z,7Z,10Z,13Z,16Z)) => Cytidine monophosphate + CL(18:0/20:4(5Z,8Z,11Z,14Z)/20:4(5Z,8Z,11Z,14Z)/22:5(4Z,7Z,10Z,13Z,16Z)); catalysed by Cardiolipin synthase (CMP-forming) (Crls1)

Linked pathways
Glycolysis via Dihydroxyacetone phosphate

Proteins
Glycerol-3-phosphate acyltransferase 1, mitochondrial (Gpam, Q61586); Phosphatidylglycerophosphatase and protein-tyrosine phosphatase 1 (Ptpmt1, Q66GT5); CDP-diacylglycerol--glycerol-3-phosphate 3-phosphatidyltransferase, mitochondrial (Pgs1, Q8BHF7); Phosphatidate cytidylyltransferase 2 (Cds2, Q99L43); 1-acyl-sn-glycerol-3-phosphate acyltransferase epsilon (Agpat5, Q9D1E8); Cardiolipin synthase (CMP-forming) (Crls1, Q80ZM8); Glycerol-3-phosphate dehydrogenase [NAD(+)], cytoplasmic (Gpd1, P13707)

Metabolites
Arachidonyl-CoA; CDP-DG(18:0/20:4(5Z,8Z,11Z,14Z)); CDP-DG(20:4(5Z,8Z,11Z,14Z)/22:5(4Z,7Z,10Z,13Z,16Z)); CL(18:0/20:4(5Z,8Z,11Z,14Z)/20:4(5Z,8Z,11Z,14Z)/22:5(4Z,7Z,10Z,13Z,16Z)); Coenzyme A; Cytidine monophosphate; Cytidine triphosphate; Dihydroxyacetone phosphate; Glycerol 3-phosphate; Hydrogen Ion; LPA(18:0/0:0); NAD; NADH; PA(18:0/20:4(5Z,8Z,11Z,14Z)); PG(18:0/20:4(5Z,8Z,11Z,14Z)); PGP(18:0/20:4(5Z,8Z,11Z,14Z)); Phosphate; Pyrophosphate; Stearoyl-CoA; Water